# Biosynthesis of secondary metabolites - Candidatus Blochmannia vicinus (nom. nud.) (part 1 of 2)
KEGG pathway bvx01110
Organism: Candidatus Blochmannia vicinus (nom. nud.) (Prokaryotes > Bacteria > Enterobacteria > Blochmanniella)
Projected from a reference pathway through KEGG orthologs, so not all of it need apply to this organism.
Class: Pathway map

Valine/isoleucine biosynthesis, pyruvate => valine / 2-oxobutanoate => isoleucine (module M00019, complete in this genome):
(1) Pyruvate <=> (S)-2-Acetolactate. (S)-2-Acetolactate + CO2 <=> 2 Pyruvate (R00226, EC 2.2.1.6). Catalysed by acetolactate synthase I/II/III large subunit: ilvG (M9408_01340); acetolactate synthase II small subunit: ilvM (M9408_01335).
(2) (S)-2-Acetolactate <=> 3-Hydroxy-3-methyl-2-oxobutanoic acid (R05071, EC 1.1.1.86). Catalysed by ketol-acid reductoisomerase: ilvC (M9408_01315).
(3) 3-Hydroxy-3-methyl-2-oxobutanoic acid <=> (R)-2,3-Dihydroxy-3-methylbutanoate. (R)-2,3-Dihydroxy-3-methylbutanoate + NADP+ <=> 3-Hydroxy-3-methyl-2-oxobutanoic acid + NADPH + H+ (R04440, EC 1.1.1.86). Catalysed by ketol-acid reductoisomerase: ilvC.
- Alternative to steps 2-3: (S)-2-Acetolactate => (R)-2,3-Dihydroxy-3-methylbutanoate. (R)-2,3-Dihydroxy-3-methylbutanoate + NADP+ <=> (S)-2-Acetolactate + NADPH + H+ (R04439, EC 1.1.1.86). Catalysed by ketol-acid reductoisomerase: ilvC.
(4) (R)-2,3-Dihydroxy-3-methylbutanoate <=> 3-Methyl-2-oxobutanoic acid. (R)-2,3-Dihydroxy-3-methylbutanoate <=> 3-Methyl-2-oxobutanoic acid + H2O (R04441, EC 4.2.1.9). Catalysed by dihydroxy-acid dehydratase: ilvD (M9408_01325).
(5) 3-Methyl-2-oxobutanoic acid <=> L-Valine. L-Valine + 2-Oxoglutarate <=> 3-Methyl-2-oxobutanoic acid + L-Glutamate (R01214, EC 2.6.1.42). Catalysed by branched-chain amino acid aminotransferase: M9408_01330.
(6) New starting compound: 2-Oxobutanoate <=> (S)-2-Aceto-2-hydroxybutanoate. Pyruvate + 2-Oxobutanoate <=> (S)-2-Aceto-2-hydroxybutanoate + CO2 (R08648, EC 2.2.1.6). Catalysed by acetolactate synthase I/II/III large subunit: ilvG; acetolactate synthase II small subunit: ilvM.
(7) (S)-2-Aceto-2-hydroxybutanoate <=> (R)-3-Hydroxy-3-methyl-2-oxopentanoate (R05069, EC 1.1.1.86). Catalysed by ketol-acid reductoisomerase: ilvC.
(8) (R)-3-Hydroxy-3-methyl-2-oxopentanoate <=> (R)-2,3-Dihydroxy-3-methylpentanoate. (R)-2,3-Dihydroxy-3-methylpentanoate + NADP+ <=> (R)-3-Hydroxy-3-methyl-2-oxopentanoate + NADPH + H+ (R05068, EC 1.1.1.86). Catalysed by ketol-acid reductoisomerase: ilvC.
(9) (R)-2,3-Dihydroxy-3-methylpentanoate <=> (S)-3-Methyl-2-oxopentanoic acid. (R)-2,3-Dihydroxy-3-methylpentanoate <=> (S)-3-Methyl-2-oxopentanoic acid + H2O (R05070, EC 4.2.1.9). Catalysed by dihydroxy-acid dehydratase: ilvD.
(10) (S)-3-Methyl-2-oxopentanoic acid <=> L-Isoleucine. L-Isoleucine + 2-Oxoglutarate <=> (S)-3-Methyl-2-oxopentanoic acid + L-Glutamate (R02199, EC 2.6.1.42). Catalysed by branched-chain amino acid aminotransferase: M9408_01330.

Riboflavin biosynthesis, plants and bacteria, GTP => riboflavin/FMN/FAD (module M00125, complete in this genome):
(1) GTP <=> 2,5-Diamino-6-(5-phospho-D-ribosylamino)pyrimidin-4(3H)-one. GTP + 4 H2O <=> Formate + 2,5-Diamino-6-(5-phospho-D-ribosylamino)pyrimidin-4(3H)-one + 2 Orthophosphate (R00425, EC 3.5.4.25). Catalysed by GTP cyclohydrolase II: ribA (M9408_00460).
(2) 2,5-Diamino-6-(5-phospho-D-ribosylamino)pyrimidin-4(3H)-one <=> 5-Amino-6-(5'-phosphoribosylamino)uracil. 2,5-Diamino-6-(5-phospho-D-ribosylamino)pyrimidin-4(3H)-one + H2O <=> 5-Amino-6-(5'-phosphoribosylamino)uracil + Ammonia (R03459, EC 3.5.4.26). Catalysed by diaminohydroxyphosphoribosylaminopyrimidine deaminase / 5-amino-6-(5-phosphoribosylamino)uracil reductase: ribD (M9408_02765).
(3) 5-Amino-6-(5'-phosphoribosylamino)uracil <=> 5-Amino-6-(5'-phospho-D-ribitylamino)uracil. 5-Amino-6-(5'-phospho-D-ribitylamino)uracil + NADP+ <=> 5-Amino-6-(5'-phosphoribosylamino)uracil + NADPH + H+ (R03458, EC 1.1.1.193). Catalysed by diaminohydroxyphosphoribosylaminopyrimidine deaminase / 5-amino-6-(5-phosphoribosylamino)uracil reductase: ribD.
(4) 5-Amino-6-(5'-phospho-D-ribitylamino)uracil <=> 5-Amino-6-(1-D-ribitylamino)uracil. 5-Amino-6-(5'-phospho-D-ribitylamino)uracil + H2O <=> 5-Amino-6-(1-D-ribitylamino)uracil + Orthophosphate (R07280, EC 3.1.3.104). Catalysed by FMN hydrolase / 5-amino-6-(5-phospho-D-ribitylamino)uracil phosphatase: yigB (M9408_01265).
(5) New starting compound: D-Ribulose 5-phosphate <=> L-3,4-Dihydroxybutan-2-one 4-phosphate. D-Ribulose 5-phosphate <=> L-3,4-Dihydroxybutan-2-one 4-phosphate + Formate (R07281, EC 4.1.99.12). Catalysed by 3,4-dihydroxy 2-butanone 4-phosphate synthase: ribB (M9408_01890).
(6) 5-Amino-6-(1-D-ribitylamino)uracil + L-3,4-Dihydroxybutan-2-one 4-phosphate <=> 6,7-Dimethyl-8-(D-ribityl)lumazine. 5-Amino-6-(1-D-ribitylamino)uracil + L-3,4-Dihydroxybutan-2-one 4-phosphate <=> 6,7-Dimethyl-8-(D-ribityl)lumazine + 2 H2O + Orthophosphate (R04457, EC 2.5.1.78). Catalysed by 6,7-dimethyl-8-ribityllumazine synthase: ribE (M9408_02770).
(7) 6,7-Dimethyl-8-(D-ribityl)lumazine <=> Riboflavin. 2 6,7-Dimethyl-8-(D-ribityl)lumazine <=> Riboflavin + 5-Amino-6-(1-D-ribitylamino)uracil (R00066, EC 2.5.1.9). Catalysed by riboflavin synthase: M9408_00160.
(8) Riboflavin <=> FMN. ATP + Riboflavin <=> ADP + FMN (R00549, EC 2.7.1.26). Catalysed by riboflavin kinase / FMN adenylyltransferase: ribF (M9408_02165).
(9) FMN <=> FAD. ATP + FMN <=> Diphosphate + FAD (R00161, EC 2.7.7.2). Catalysed by riboflavin kinase / FMN adenylyltransferase: ribF.

Shikimate pathway, phosphoenolpyruvate + erythrose-4P => chorismate (module M00022, complete in this genome):
(1) Phosphoenolpyruvate + D-Erythrose 4-phosphate <=> 2-Dehydro-3-deoxy-D-arabino-heptonate 7-phosphate. Phosphoenolpyruvate + D-Erythrose 4-phosphate + H2O <=> 2-Dehydro-3-deoxy-D-arabino-heptonate 7-phosphate + Orthophosphate (R01826, EC 2.5.1.54). Catalysed by 3-deoxy-7-phosphoheptulonate synthase: M9408_02480.
(2) 2-Dehydro-3-deoxy-D-arabino-heptonate 7-phosphate <=> 3-Dehydroquinate. 2-Dehydro-3-deoxy-D-arabino-heptonate 7-phosphate <=> 3-Dehydroquinate + Orthophosphate (R03083, EC 4.2.3.4). Catalysed by 3-dehydroquinate synthase: aroB (M9408_01225).
(3) 3-Dehydroquinate <=> 3-Dehydroshikimate. 3-Dehydroquinate <=> 3-Dehydroshikimate + H2O (R03084, EC 4.2.1.10). Catalysed by 3-dehydroquinate dehydratase II: aroQ (M9408_03075).
(4) 3-Dehydroshikimate <=> Shikimate. Shikimate + NADP+ <=> 3-Dehydroshikimate + NADPH + H+ (R02413, EC 1.1.1.25). Catalysed by shikimate dehydrogenase: aroE (M9408_02705).
(5) Shikimate <=> Shikimate 3-phosphate. ATP + Shikimate <=> ADP + Shikimate 3-phosphate (R02412, EC 2.7.1.71). Catalysed by shikimate kinase: aroK (M9408_01230).
(6) Shikimate 3-phosphate <=> 5-O-(1-Carboxyvinyl)-3-phosphoshikimate. Phosphoenolpyruvate + Shikimate 3-phosphate <=> Orthophosphate + 5-O-(1-Carboxyvinyl)-3-phosphoshikimate (R03460, EC 2.5.1.19). Catalysed by 3-phosphoshikimate 1-carboxyvinyltransferase: aroA (M9408_00240).
(7) 5-O-(1-Carboxyvinyl)-3-phosphoshikimate <=> Chorismate. 5-O-(1-Carboxyvinyl)-3-phosphoshikimate <=> Chorismate + Orthophosphate (R01714, EC 4.2.3.5). Catalysed by chorismate synthase: aroC (M9408_00855).

Tryptophan biosynthesis, chorismate => tryptophan (module M00023, complete in this genome):
(1) Chorismate <=> Anthranilate. Chorismate + Ammonia <=> Anthranilate + Pyruvate + H2O (R00985, EC 4.1.3.27). Catalysed by anthranilate synthase component I: M9408_00465; anthranilate synthase component II: M9408_00470. Alternatively: Chorismate + L-Glutamine <=> Anthranilate + Pyruvate + L-Glutamate (R00986, EC 4.1.3.27). Catalysed by anthranilate synthase component I: M9408_00465; anthranilate synthase component II: M9408_00470.
(2) Anthranilate <=> N-(5-Phospho-D-ribosyl)anthranilate. N-(5-Phospho-D-ribosyl)anthranilate + Diphosphate <=> Anthranilate + 5-Phospho-alpha-D-ribose 1-diphosphate (R01073, EC 2.4.2.18). Catalysed by anthranilate phosphoribosyltransferase: trpD (M9408_00475).
(3) N-(5-Phospho-D-ribosyl)anthranilate <=> 1-(2-Carboxyphenylamino)-1-deoxy-D-ribulose 5-phosphate (R03509, EC 5.3.1.24). Catalysed by indole-3-glycerol phosphate synthase / phosphoribosylanthranilate isomerase: trpCF (M9408_00480).
(4) 1-(2-Carboxyphenylamino)-1-deoxy-D-ribulose 5-phosphate <=> Indoleglycerol phosphate. 1-(2-Carboxyphenylamino)-1-deoxy-D-ribulose 5-phosphate <=> Indoleglycerol phosphate + CO2 + H2O (R03508, EC 4.1.1.48). Catalysed by indole-3-glycerol phosphate synthase / phosphoribosylanthranilate isomerase: trpCF.
(5) Indoleglycerol phosphate <=> L-Tryptophan. L-Serine + Indoleglycerol phosphate <=> L-Tryptophan + D-Glyceraldehyde 3-phosphate + H2O (R02722, EC 4.2.1.20). Catalysed by tryptophan synthase alpha chain: trpA (M9408_00490); tryptophan synthase beta chain: trpB (M9408_00485).

Threonine biosynthesis, aspartate => homoserine => threonine (module M00018, complete in this genome):
(1) L-Aspartate <=> 4-Phospho-L-aspartate. ATP + L-Aspartate <=> ADP + 4-Phospho-L-aspartate (R00480, EC 2.7.2.4). Catalysed by bifunctional aspartokinase / homoserine dehydrogenase 1: thrA (M9408_02135).
(2) 4-Phospho-L-aspartate <=> L-Aspartate 4-semialdehyde. L-Aspartate 4-semialdehyde + Orthophosphate + NADP+ <=> 4-Phospho-L-aspartate + NADPH + H+ (R02291, EC 1.2.1.11). Catalysed by aspartate-semialdehyde dehydrogenase: asd (M9408_01240).
(3) L-Aspartate 4-semialdehyde <=> L-Homoserine. L-Homoserine + NAD+ <=> L-Aspartate 4-semialdehyde + NADH + H+ (R01773, EC 1.1.1.3). Catalysed by bifunctional aspartokinase / homoserine dehydrogenase 1: thrA. Alternatively: L-Homoserine + NADP+ <=> L-Aspartate 4-semialdehyde + NADPH + H+ (R01775, EC 1.1.1.3). Catalysed by bifunctional aspartokinase / homoserine dehydrogenase 1: thrA.
(4) L-Homoserine <=> O-Phospho-L-homoserine. ATP + L-Homoserine <=> ADP + O-Phospho-L-homoserine (R01771, EC 2.7.1.39). Catalysed by homoserine kinase: thrB (M9408_02140).
(5) O-Phospho-L-homoserine <=> L-Threonine. O-Phospho-L-homoserine + H2O <=> L-Threonine + Orthophosphate (R01466, EC 4.2.3.1). Catalysed by threonine synthase: thrC (M9408_02145).

Leucine biosynthesis, 2-oxoisovalerate => 2-oxoisocaproate (module M00432, complete in this genome):
(1) 3-Methyl-2-oxobutanoic acid + Acetyl-CoA <=> alpha-Isopropylmalate. alpha-Isopropylmalate + CoA <=> Acetyl-CoA + 3-Methyl-2-oxobutanoic acid + H2O (R01213, EC 2.3.3.13). Catalysed by 2-isopropylmalate synthase: leuA (M9408_02245).
(2) alpha-Isopropylmalate <=> (2R,3S)-3-Isopropylmalate. alpha-Isopropylmalate <=> 2-Isopropylmaleate + H2O (R03968, EC 4.2.1.33). Catalysed by 3-isopropylmalate/(R)-2-methylmalate dehydratase large subunit: leuC (M9408_02235); 3-isopropylmalate/(R)-2-methylmalate dehydratase small subunit: leuD (M9408_02230). Then: (2R,3S)-3-Isopropylmalate <=> 2-Isopropylmaleate + H2O (R04001, EC 4.2.1.33). Catalysed by 3-isopropylmalate/(R)-2-methylmalate dehydratase large subunit: leuC; 3-isopropylmalate/(R)-2-methylmalate dehydratase small subunit: leuD.
(3) (2R,3S)-3-Isopropylmalate => 4-Methyl-2-oxopentanoate. (2R,3S)-3-Isopropylmalate + NAD+ <=> (2S)-2-Isopropyl-3-oxosuccinate + NADH + H+ (R04426, EC 1.1.1.85). Catalysed by 3-isopropylmalate dehydrogenase: leuB (M9408_02240). Then: 4-Methyl-2-oxopentanoate + CO2 <=> (2S)-2-Isopropyl-3-oxosuccinate (R01652). Non-enzymatic.

Cysteine biosynthesis, serine => cysteine (module M00021, complete in this genome):
(1) L-Serine <=> O-Acetyl-L-serine. L-Serine + Acetyl-CoA <=> O-Acetyl-L-serine + CoA (R00586, EC 2.3.1.30). Catalysed by serine O-acetyltransferase: cysE (M9408_01395).
(2) O-Acetyl-L-serine + Hydrogen sulfide <=> L-Cysteine. O-Acetyl-L-serine + Hydrogen sulfide <=> L-Cysteine + Acetate (R00897, EC 2.5.1.47). Catalysed by cysteine synthase: cysK (M9408_00895).

Histidine biosynthesis, PRPP => histidine (module M00026, partly present):
(1) 5-Phospho-alpha-D-ribose 1-diphosphate <=> 1-(5-Phospho-D-ribosyl)-ATP. 1-(5-Phospho-D-ribosyl)-ATP + Diphosphate <=> ATP + 5-Phospho-alpha-D-ribose 1-diphosphate (R01071, EC 2.4.2.17). Catalysed by ATP phosphoribosyltransferase: hisG (M9408_00660).
(2) 1-(5-Phospho-D-ribosyl)-ATP <=> Phosphoribosyl-AMP. 1-(5-Phospho-D-ribosyl)-ATP + H2O <=> Phosphoribosyl-AMP + Diphosphate (R04035, EC 3.6.1.31). Catalysed by phosphoribosyl-AMP cyclohydrolase / phosphoribosyl-ATP pyrophosphohydrolase: hisIE (M9408_00695).
(3) Phosphoribosyl-AMP <=> 5-(5-Phospho-D-ribosylaminoformimino)-1-(5-phosphoribosyl)-imidazole-4-carboxamide. Phosphoribosyl-AMP + H2O <=> 5-(5-Phospho-D-ribosylaminoformimino)-1-(5-phosphoribosyl)-imidazole-4-carboxamide (R04037, EC 3.5.4.19). Catalysed by phosphoribosyl-AMP cyclohydrolase / phosphoribosyl-ATP pyrophosphohydrolase: hisIE.
(4) 5-(5-Phospho-D-ribosylaminoformimino)-1-(5-phosphoribosyl)-imidazole-4-carboxamide <=> N-(5'-Phospho-D-1'-ribulosylformimino)-5-amino-1-(5''-phospho-D-ribosyl)-4-imidazolecarboxamide (R04640, EC 5.3.1.16). Catalysed by phosphoribosylformimino-5-aminoimidazole carboxamide ribotide isomerase: hisA (M9408_00685).
(5) N-(5'-Phospho-D-1'-ribulosylformimino)-5-amino-1-(5''-phospho-D-ribosyl)-4-imidazolecarboxamide <=> D-erythro-1-(Imidazol-4-yl)glycerol 3-phosphate. N-(5'-Phospho-D-1'-ribulosylformimino)-5-amino-1-(5''-phospho-D-ribosyl)-4-imidazolecarboxamide + L-Glutamine <=> D-erythro-1-(Imidazol-4-yl)glycerol 3-phosphate + 1-(5'-Phosphoribosyl)-5-amino-4-imidazolecarboxamide + L-Glutamate (R04558, EC 4.3.2.10). Catalysed by imidazole glycerol-phosphate synthase subunit HisF: hisF (M9408_00690).
(6) D-erythro-1-(Imidazol-4-yl)glycerol 3-phosphate <=> 3-(Imidazol-4-yl)-2-oxopropyl phosphate. D-erythro-1-(Imidazol-4-yl)glycerol 3-phosphate <=> 3-(Imidazol-4-yl)-2-oxopropyl phosphate + H2O (R03457, EC 4.2.1.19). Catalysed by imidazoleglycerol-phosphate dehydratase / histidinol-phosphatase: hisB (M9408_00675).
(7) 3-(Imidazol-4-yl)-2-oxopropyl phosphate <=> L-Histidinol phosphate. L-Histidinol phosphate + 2-Oxoglutarate <=> 3-(Imidazol-4-yl)-2-oxopropyl phosphate + L-Glutamate (R03243, EC 2.6.1.9). Catalysed by histidinol-phosphate aminotransferase: hisC (M9408_00670).
(8) L-Histidinol phosphate <=> L-Histidinol. L-Histidinol phosphate + H2O <=> L-Histidinol + Orthophosphate (R03013, EC 3.1.3.15). Catalysed by imidazoleglycerol-phosphate dehydratase / histidinol-phosphatase: hisB.
(9) L-Histidinol <=> L-Histidinal. L-Histidinol + NAD+ <=> L-Histidinal + NADH + H+ (R03012, EC 1.1.1.23). Catalysed by histidinol dehydrogenase: hisD (M9408_00665).
(10) L-Histidinal <=> L-Histidine. L-Histidinal + H2O + NAD+ <=> L-Histidine + NADH + H+ (R01163, EC 1.1.1.23). Catalysed by histidinol dehydrogenase: hisD.

C5 isoprenoid biosynthesis, non-mevalonate pathway (module M00096, partly present):
(1) D-Glyceraldehyde 3-phosphate + Pyruvate <=> 1-Deoxy-D-xylulose 5-phosphate. Pyruvate + D-Glyceraldehyde 3-phosphate <=> 1-Deoxy-D-xylulose 5-phosphate + CO2 (R05636, EC 2.2.1.7). Catalysed by 1-deoxy-D-xylulose-5-phosphate synthase: dxs (M9408_02785).
(2) 1-Deoxy-D-xylulose 5-phosphate <=> 2-C-Methyl-D-erythritol 4-phosphate. 2-C-Methyl-D-erythritol 4-phosphate + NADP+ <=> 1-Deoxy-D-xylulose 5-phosphate + NADPH + H+ (R05688, EC 1.1.1.267). Catalysed by 1-deoxy-D-xylulose-5-phosphate reductoisomerase: ispC (M9408_02985).
(3) 2-C-Methyl-D-erythritol 4-phosphate <=> 4-(Cytidine 5'-diphospho)-2-C-methyl-D-erythritol. 2-C-Methyl-D-erythritol 4-phosphate + CTP <=> 4-(Cytidine 5'-diphospho)-2-C-methyl-D-erythritol + Diphosphate (R05633, EC 2.7.7.60). Catalysed by 2-C-methyl-D-erythritol 4-phosphate cytidylyltransferase: ispD (M9408_02420).
(4) 4-(Cytidine 5'-diphospho)-2-C-methyl-D-erythritol <=> 2-Phospho-4-(cytidine 5'-diphospho)-2-C-methyl-D-erythritol. 4-(Cytidine 5'-diphospho)-2-C-methyl-D-erythritol + ATP <=> 2-Phospho-4-(cytidine 5'-diphospho)-2-C-methyl-D-erythritol + ADP (R05634, EC 2.7.1.148). Catalysed by 4-diphosphocytidyl-2-C-methyl-D-erythritol kinase: ispE (M9408_00060).
(5) 2-Phospho-4-(cytidine 5'-diphospho)-2-C-methyl-D-erythritol <=> 2-C-Methyl-D-erythritol 2,4-cyclodiphosphate. 2-Phospho-4-(cytidine 5'-diphospho)-2-C-methyl-D-erythritol <=> 2-C-Methyl-D-erythritol 2,4-cyclodiphosphate + CMP (R05637, EC 4.6.1.12). Catalysed by 2-C-methyl-D-erythritol 2,4-cyclodiphosphate synthase: ispF (M9408_02425).
(6) 2-C-Methyl-D-erythritol 2,4-cyclodiphosphate <=> 1-Hydroxy-2-methyl-2-butenyl 4-diphosphate. 2-C-Methyl-D-erythritol 2,4-cyclodiphosphate + 2 Reduced ferredoxin <=> 1-Hydroxy-2-methyl-2-butenyl 4-diphosphate + H2O + 2 Oxidized ferredoxin (R08689, EC 1.17.7.1). Catalysed by (E)-4-hydroxy-3-methylbut-2-enyl-diphosphate synthase: ispG (M9408_01025). Alternatively: 1-Hydroxy-2-methyl-2-butenyl 4-diphosphate + H2O + Oxidized flavodoxin <=> 2-C-Methyl-D-erythritol 2,4-cyclodiphosphate + Reduced flavodoxin (R10859, EC 1.17.7.3). Catalysed by (E)-4-hydroxy-3-methylbut-2-enyl-diphosphate synthase: ispG.
(7) 1-Hydroxy-2-methyl-2-butenyl 4-diphosphate <=> Isopentenyl diphosphate. 1-Hydroxy-2-methyl-2-butenyl 4-diphosphate + 2 Reduced ferredoxin + 2 H+ <=> Isopentenyl diphosphate + 2 Oxidized ferredoxin + H2O (R05884, EC 1.17.7.4). Catalysed by 4-hydroxy-3-methylbut-2-en-1-yl diphosphate reductase: ispH (M9408_02180).
(8) Isopentenyl diphosphate <=> Dimethylallyl diphosphate. Reaction R01123. No gene is listed for this step.

Lysine biosynthesis, DAP aminotransferase pathway, aspartate => lysine (module M00527, partly present):
(1) L-Aspartate <=> 4-Phospho-L-aspartate. Reaction R00480 (thrA), as in step 1 of module M00018.
(2) 4-Phospho-L-aspartate <=> L-Aspartate 4-semialdehyde. Reaction R02291 (asd), as in step 2 of module M00018.
(3) L-Aspartate 4-semialdehyde <=> (2S,4S)-4-Hydroxy-2,3,4,5-tetrahydrodipicolinate. L-Aspartate 4-semialdehyde + Pyruvate <=> (2S,4S)-4-Hydroxy-2,3,4,5-tetrahydrodipicolinate + H2O (R10147, EC 4.3.3.7). Catalysed by 4-hydroxy-tetrahydrodipicolinate synthase: dapA (M9408_00945).
(4) (2S,4S)-4-Hydroxy-2,3,4,5-tetrahydrodipicolinate <=> 2,3,4,5-Tetrahydrodipicolinate. 2,3,4,5-Tetrahydrodipicolinate + NAD+ + H2O <=> (2S,4S)-4-Hydroxy-2,3,4,5-tetrahydrodipicolinate + NADH + H+ (R04198, EC 1.17.1.8). Catalysed by 4-hydroxy-tetrahydrodipicolinate reductase: dapB (M9408_02185). Alternatively: 2,3,4,5-Tetrahydrodipicolinate + NADP+ + H2O <=> (2S,4S)-4-Hydroxy-2,3,4,5-tetrahydrodipicolinate + NADPH + H+ (R04199, EC 1.17.1.8). Catalysed by 4-hydroxy-tetrahydrodipicolinate reductase: dapB.
(5) 2,3,4,5-Tetrahydrodipicolinate <=> LL-2,6-Diaminoheptanedioate. Reaction R07613. No gene is listed for this step.
(6) LL-2,6-Diaminoheptanedioate <=> meso-2,6-Diaminoheptanedioate (R02735, EC 5.1.1.7). Catalysed by diaminopimelate epimerase: dapF (M9408_01270).
(7) meso-2,6-Diaminoheptanedioate <=> L-Lysine. meso-2,6-Diaminoheptanedioate <=> L-Lysine + CO2 (R00451, EC 4.1.1.20). Catalysed by diaminopimelate decarboxylase: lysA (M9408_02925).

Ubiquinone biosynthesis, prokaryotes, chorismate (+ polyprenyl-PP) => ubiquinol (module M00117, partly present):
(1) Chorismate <=> 4-Hydroxybenzoate. Reaction R01302. No gene is listed for this step.
(2) 4-Hydroxybenzoate + all-trans-Polyprenyl diphosphate <=> 4-Hydroxy-3-polyprenylbenzoate. all-trans-Polyprenyl diphosphate + 4-Hydroxybenzoate <=> 4-Hydroxy-3-polyprenylbenzoate + Diphosphate (R05000, EC 2.5.1.39). Catalysed by 4-hydroxybenzoate polyprenyltransferase: ubiA (M9408_01685).
(3) 4-Hydroxy-3-polyprenylbenzoate <=> 2-Polyprenylphenol. 2-Polyprenylphenol + CO2 <=> 4-Hydroxy-3-polyprenylbenzoate (R04985, EC 4.1.1.98). Catalysed by 4-hydroxy-3-polyprenylbenzoate decarboxylase: ubiD (M9408_01505); flavin prenyltransferase: M9408_00205.
(4) 2-Polyprenylphenol <=> 2-Polyprenyl-6-hydroxyphenol. Reaction R08768. No gene is listed for this step.
(5) 2-Polyprenyl-6-hydroxyphenol <=> 2-Polyprenyl-6-methoxyphenol. 2-Polyprenyl-6-hydroxyphenol + S-Adenosyl-L-methionine <=> 2-Polyprenyl-6-methoxyphenol + S-Adenosyl-L-homocysteine (R08769, EC 2.1.1.222). Catalysed by 2-polyprenyl-6-hydroxyphenyl methylase / 3-demethylubiquinone-9 3-methyltransferase: ubiG (M9408_00740).
(6) 2-Polyprenyl-6-methoxyphenol <=> 2-Methoxy-6-all-trans-polyprenyl-1,4-benzoquinol. 2-Polyprenyl-6-methoxyphenol + Oxygen <=> 2-Methoxy-6-all-trans-polyprenyl-1,4-benzoquinol + H2O (R12658, EC 1.14.13.-). Catalysed by 2-octaprenyl-6-methoxyphenol hydroxylase: M9408_02900.
(7) 2-Methoxy-6-all-trans-polyprenyl-1,4-benzoquinol <=> 5-Methoxy-2-methyl-3-(all-trans-polyprenyl)benzene-1,4-diol. S-Adenosyl-L-methionine + 2-Methoxy-6-all-trans-polyprenyl-1,4-benzoquinol <=> S-Adenosyl-L-homocysteine + 5-Methoxy-2-methyl-3-(all-trans-polyprenyl)benzene-1,4-diol (R09737, EC 2.1.1.201). Catalysed by demethylmenaquinone methyltransferase / 2-methoxy-6-polyprenyl-1,4-benzoquinol methylase: ubiE (M9408_01515).
(8) 5-Methoxy-2-methyl-3-(all-trans-polyprenyl)benzene-1,4-diol <=> 3-Demethylubiquinol. 5-Methoxy-2-methyl-3-(all-trans-polyprenyl)benzene-1,4-diol + Reduced acceptor + Oxygen <=> 3-Demethylubiquinol + Acceptor + H2O (R12067, EC 1.14.99.60). Catalysed by 3-demethoxyubiquinol 3-hydroxylase: M9408_03205.
(9) 3-Demethylubiquinol <=> Ubiquinol. S-Adenosyl-L-methionine + 3-Demethylubiquinol <=> S-Adenosyl-L-homocysteine + Ubiquinol (R12657, EC 2.1.1.64). Catalysed by 2-polyprenyl-6-hydroxyphenyl methylase / 3-demethylubiquinone-9 3-methyltransferase: ubiG.

Siroheme biosynthesis, glutamyl-tRNA => siroheme (module M00846, partly present):
(1) L-Glutamyl-tRNA(Glu) <=> (S)-4-Amino-5-oxopentanoate. Reaction R04109. No gene is listed for this step.
(2) (S)-4-Amino-5-oxopentanoate <=> 5-Aminolevulinate. Reaction R02272. No gene is listed for this step.
(3) 5-Aminolevulinate <=> Porphobilinogen. Reaction R00036. No gene is listed for this step.
(4) Porphobilinogen <=> Hydroxymethylbilane. 4 Porphobilinogen + H2O <=> Hydroxymethylbilane + 4 Ammonia (R00084, EC 2.5.1.61). Catalysed by hydroxymethylbilane synthase: hemC (M9408_01275).
(5) Hydroxymethylbilane <=> Uroporphyrinogen III. Hydroxymethylbilane <=> Uroporphyrinogen III + H2O (R03165, EC 4.2.1.75). Catalysed by uroporphyrinogen-III synthase: hemD (M9408_01280).
(6) Uroporphyrinogen III <=> Precorrin 2. 2 S-Adenosyl-L-methionine + Uroporphyrinogen III <=> 2 S-Adenosyl-L-homocysteine + Precorrin 2 (R03194, EC 2.1.1.107). Catalysed by uroporphyrin-III C-methyltransferase / precorrin-2 dehydrogenase / sirohydrochlorin ferrochelatase: cysG (M9408_02395).
(7) Precorrin 2 <=> Sirohydrochlorin. Precorrin 2 + NAD+ <=> Sirohydrochlorin + NADH + H+ (R03947, EC 1.3.1.76). Catalysed by uroporphyrin-III C-methyltransferase / precorrin-2 dehydrogenase / sirohydrochlorin ferrochelatase: cysG.
(8) Sirohydrochlorin <=> Siroheme. Siroheme + 2 H+ <=> Fe2+ + Sirohydrochlorin (R02864, EC 4.99.1.4). Catalysed by uroporphyrin-III C-methyltransferase / precorrin-2 dehydrogenase / sirohydrochlorin ferrochelatase: cysG.

Phenylalanine biosynthesis, chorismate => phenylpyruvate => phenylalanine (module M00024, partly present):
(1) Chorismate <=> Prephenate (R01715, EC 5.4.99.5). Catalysed by chorismate mutase / prephenate dehydratase: M9408_02490; chorismate mutase / prephenate dehydrogenase: tyrA (M9408_02485).
(2) Prephenate <=> Phenylpyruvate. Prephenate <=> Phenylpyruvate + H2O + CO2 (R01373, EC 4.2.1.51). Catalysed by chorismate mutase / prephenate dehydratase: M9408_02490.
(3) Phenylpyruvate <=> L-Phenylalanine. L-Phenylalanine + 2-Oxoglutarate <=> Phenylpyruvate + L-Glutamate (R00694, EC 2.6.1.1, 2.6.1.9). Catalysed by aspartate aminotransferase: M9408_00445; histidinol-phosphate aminotransferase: hisC.
